One subsystem of Path2Models BMID000000140570, a genome-scale metabolic model of Sphingobium japonicum (strain NBRC 101211 / UT26S): 26 reactions and 44 genes.
The model assigns no subsystems; reactions are grouped by the KEGG pathway of their KEGG reaction, so a group may be only a fragment of its pathway. Arrows are two-way because the pipeline did not curate directions.

1. alpha-D-Glucose 6-phosphate ketol-isomerase, EC 5.3.1.9
   beta-D-fructofuranose 6-phosphate(2-) <=> alpha-D-glucose 6-phosphate(2-)  (intracellular)
   Genes: SJA_C1_17100 or MetaCyc_GHEL_1737_MONOMER

2. alpha-D-Glucose 1-phosphate 1,6-phosphomutase, EC 5.4.2.10, 5.4.2.2, 5.4.2.5, 5.4.2.6, 5.4.2.8
   alpha-D-glucose 6-phosphate(2-) <=> alpha-D-glucose 1-phosphate(2-)  (intracellular)
   Genes: SJA_C1_17850 or MetaCyc_GHEL_1814_MONOMER

3. UTP:alpha-D-glucose-1-phosphate uridylyltransferase, EC 2.7.7.9
   H(+) + diphosphate(3-) + UDP-D-glucose(2-) <=> H(+) + UTP (3-) + alpha-D-glucose 1-phosphate(2-)  (intracellular)
   Genes: SJA_C1_02460 or MetaCyc_GHEL_255_MONOMER

4. UDP-glucose glucophosphohydrolase, EC 3.6.1.45, 3.6.1.8, 3.6.1.9
   H2O + UDP-D-glucose(2-) <=> 2 H(+) + UMP(2-) + alpha-D-glucose 1-phosphate(2-)  (intracellular)
   Genes: SJA_C1_16680

5. ATP:alpha-D-glucose-1-phosphate adenylyltransferase, EC 2.7.7.27
   H(+) + ATP + alpha-D-glucose 1-phosphate(2-) <=> diphosphate(3-) + ADP-D-glucose  (intracellular)
   Genes: SJA_C1_21950 or MetaCyc_GHEL_2237_MONOMER

6. ADP-glucose:1,4-alpha-D-glucan 4-alpha-D-glucosyltransferase, EC 2.4.1.21
   linear maltodextrin + ADP <=> ADP-D-glucose + linear maltodextrin  (intracellular)
   Genes: SJA_C1_21940

7. 1,4-alpha-D-Glucan:1,4-alpha-D-glucan 6-alpha-D-(1,4-alpha-D-glucano)-transferase, EC 2.4.1.18
   linear maltodextrin <=> starch  (intracellular)
   Genes: SJA_C1_21960

8. 1,4-alpha-D-Glucan:orthophosphate alpha-D-glucosyltransferase, EC 2.4.1.1
   linear maltodextrin + alpha-D-glucose 1-phosphate(2-) <=> starch + phosphate  (intracellular)
   Genes: SJA_C1_21970

9. R09995
   alpha,alpha-trehalose <=> starch  (intracellular)
   Genes: SJA_C1_21930

10. 1,4-alpha-D-Glucan:1,4-alpha-D-glucan 4-alpha-D-glycosyltransferase, EC 2.4.1.25
   maltose <=> D-glucopyranose + linear maltodextrin  (intracellular)
   Genes: SJA_C1_11350

11. ATP:alpha-D-glucose 6-phosphotransferase, EC 2.7.1.1, 2.7.1.2
   H(+) + alpha-D-glucose 6-phosphate(2-) + ADP <=> ATP + alpha-D-glucose  (intracellular)
   Genes: SJA_C1_20880

12. sucrose alpha-glucohydrolase, EC 3.2.1.20, 3.2.1.21, 3.2.1.22, 3.2.1.26, 3.2.1.48
   sucrose + H2O <=> beta-D-fructofuranose + alpha-D-glucose  (intracellular)
   Genes: SJA_C1_11350 or MetaCyc_GHEL_4212_MONOMER or MetaCyc_GHEL_557_MONOMER or MetaCyc_GHEL_623_MONOMER or MetaCyc_GHEL_860_MONOMER or MetaCyc_GHEL_882_MONOMER or MetaCyc_GHEL_2690_MONOMER

13. D-Glucoside glucohydrolase, EC 3.2.1.21
   H2O + D-glucoside <=> a primary alcohol + alpha-D-glucose  (intracellular)
   Genes: SJA_C1_08060 or SJA_C2_02260 or SJA_C2_02490 or SJA_C2_02500 or SJA_C2_03450 or SJA_C2_03460

14. maltose glucohydrolase, EC 3.2.1.20
   maltose + H2O <=> 2 alpha-D-glucose  (intracellular)
   Genes: SJA_C1_11350

15. alpha-D-Glucose 6-phosphate phosphohydrolase, EC 3.1.3.9
   H2O + alpha-D-glucose 6-phosphate(2-) <=> phosphate + alpha-D-glucose  (intracellular)
   Genes: SJA_C1_20880

16. ATP:D-fructose 6-phosphotransferase, EC 2.7.1.1, 2.7.1.4
   H(+) + ADP + beta-D-fructofuranose 6-phosphate(2-) <=> beta-D-fructofuranose + ATP  (intracellular)
   Genes: SJA_C1_30450 or MetaCyc_GHEL_3097_MONOMER

17. UDPglucose:D-glucose-6-phosphate 1-alpha-D-glucosyltransferase, EC 2.4.1.15
   H(+) + UDP + alpha,alpha-trehalose 6-phosphate(2-) <=> alpha-D-glucose 6-phosphate(2-) + UDP-D-glucose(2-)  (intracellular)
   Genes: SJA_C1_14720 or MetaCyc_GHEL_1494_MONOMER

18. UDP-glucose:NAD+ 6-oxidoreductase, EC 1.1.1.22
   H2O + UDP-D-glucose(2-) + 2 NAD(+) <=> 3 H(+) + 2 NADH(2-) + UDP-alpha-D-glucuronate(3-)  (intracellular)
   Genes: SJA_C1_19330 or SJA_C1_22200 or MetaCyc_GHEL_1965_MONOMER or MetaCyc_GHEL_2262_MONOMER

19. UDP-glucuronate 4-epimerase, EC 5.1.3.6
   UDP-alpha-D-galacturonate <=> UDP-alpha-D-glucuronate(3-)  (intracellular)
   Genes: SJA_C1_31330

20. UDP-glucose:glycogen 4-alpha-D-glucosyltransferase, EC 2.4.1.12
   UDP + Cellulose <=> UDP-D-glucose(2-) + Cellulose  (intracellular)
   Genes: SJA_C1_07140 or SJA_C2_05450

21. 1,4-beta-D-Glucan glucohydrolase, EC 3.2.1.21
   H2O + Cellulose <=> beta-D-glucose + Cellulose  (intracellular)
   Genes: SJA_C1_08060 or SJA_C2_02260 or SJA_C2_02490 or SJA_C2_02500 or SJA_C2_03450 or SJA_C2_03460

22. cellobiose glucohydrolase, EC 3.2.1.21
   H2O + cellobiose <=> 2 beta-D-glucose  (intracellular)
   Genes: SJA_C1_08060 or SJA_C2_02260 or SJA_C2_02490 or SJA_C2_02500 or SJA_C2_03450 or SJA_C2_03460

23. 1,4-(1,3;1,4)-beta-D-Glucan 4-glucanohydrolase, EC 3.2.1.4, 3.2.1.91
   H2O + Cellulose <=> cellobiose + Cellulose  (intracellular)
   Genes: SJA_C2_02020 or SJA_C2_05480

24. Trehalose-6-phosphate phosphohydrolase, EC 3.1.3.12
   H2O + alpha,alpha-trehalose 6-phosphate(2-) <=> alpha,alpha-trehalose + phosphate  (intracellular)
   Genes: SJA_C1_14740 or MetaCyc_GHEL_1496_MONOMER

25. beta-D-Glucose 1-phosphate 1,6-phosphomutase, EC 5.4.2.6
   beta-D-glucose 1-phosphate(2-) <=> beta-D-glucose 6-phosphate(2-)  (intracellular)

26. D-xylose xylohydrolase, EC 3.2.1.37
   H2O + 1,4-beta-D-Xylan <=> D-xylose + 1,4-beta-D-Xylan  (intracellular)
   Genes: SJA_C2_02360 or SJA_C2_02380

Genes: SJA_C1_17100, MetaCyc_GHEL_1737_MONOMER, SJA_C1_17850, MetaCyc_GHEL_1814_MONOMER, SJA_C1_20880, SJA_C1_02460, MetaCyc_GHEL_255_MONOMER, SJA_C1_19330, SJA_C1_22200, MetaCyc_GHEL_1965_MONOMER, MetaCyc_GHEL_2262_MONOMER, SJA_C1_30450, MetaCyc_GHEL_3097_MONOMER, SJA_C1_16680, SJA_C1_08060, SJA_C2_02260, SJA_C2_02490, SJA_C2_02500, SJA_C2_03450, SJA_C2_03460, SJA_C2_02360, SJA_C2_02380, SJA_C1_11350, MetaCyc_GHEL_4212_MONOMER, MetaCyc_GHEL_557_MONOMER, MetaCyc_GHEL_623_MONOMER, MetaCyc_GHEL_860_MONOMER, MetaCyc_GHEL_882_MONOMER, MetaCyc_GHEL_2690_MONOMER, SJA_C2_02020, SJA_C2_05480, SJA_C1_07140, SJA_C2_05450, SJA_C1_31330, SJA_C1_14720, MetaCyc_GHEL_1494_MONOMER, SJA_C1_21950, MetaCyc_GHEL_2237_MONOMER, SJA_C1_21960, SJA_C1_14740, MetaCyc_GHEL_1496_MONOMER, SJA_C1_21970, SJA_C1_21940, SJA_C1_21930

Subsystem: Starch and sucrose metabolism